One subsystem of LF_bin_27_pep (JianfengLiu1/Biohydrogen_GEMs_iMeta), a genome-scale metabolic model of an organism or community that the file does not name: 5 reactions and 1 gene.
The model file names no subsystems; reactions are grouped by the subsystem or pathway that their identifiers have in BiGG, VMH, KEGG or MetaCyc, so a group may be only a fragment of its pathway.

reaction | equation | compartment | EC | gene rule | PMID
Hydrolysis of galactomannan | Galactomannan(n=4 repeat units mannose, alpha-1,4 man) + 3 H2O -> D-Galactose + 3 D-Mannose | cytosol | - | LF_bin_27_GM001958 | -
Hydrolysis of galactomannan | Galactomannan(n=6 repeat units mannose, alpha-1,4 man) + 5 H2O -> 2 D-Galactose + 4 D-Mannose | cytosol | - | LF_bin_27_GM001958 | -
Mannase | H2O + Mannotetraose -> D-Mannose + Mannotriose (beta-1,4) | cytosol | - | - | -
Mannase | H2O + Mannotriose (beta-1,4) -> D-Mannose + Mannobiose (beta-1,4) | cytosol | - | - | -
Mannase | H2O + Mannobiose (beta-1,4) -> 2 D-Mannose | cytosol | - | - | -

Subsystem: Mannan Metabolism